One subsystem of Gut microbiome atlas model msp_0681, a genome-scale metabolic model of Prevotella sp. CAG:617 (metagenomic species pangenome msp_0681): 10 reactions.
The model file names no subsystems; reactions are grouped by the subsystem or pathway that their identifiers have in BiGG, VMH, KEGG or MetaCyc, so a group may be only a fragment of its pathway.

1. GTP 7,8-8,9-dihydrolase (pyrophosphate-forming), EC 3.5.4.25
   3 H2O + GTP → PPi + Formate + H+ + 2,5-Diamino-6-(5'-phosphoribosylamino)-4-pyrimidineone  (cytosol)

2. 2,5-Diamino-6-hydroxy-4-(5-phosphoribosylamino)-pyrimidine, EC 3.5.4.26
   H2O + H+ + 2,5-Diamino-6-(5'-phosphoribosylamino)-4-pyrimidineone → NH3 + 5-Amino-6--5-phosphoribosylaminouracil  (cytosol)

3. 5-amino-6-(5-phosphoribitylamino)uracil:NADP+ 1'-oxidoreductase, EC 1.1.1.193
   NADPH + H+ + 5-Amino-6--5-phosphoribosylaminouracil → NADP + 5-Amino-6--5-phosphoribitylaminouracil  (cytosol)

4. pyrimidine phosphatase, EC 3.1.3.-
   H2O + 5-Amino-6--5-phosphoribitylaminouracil → Phosphate + H+ + 4--1-D-Ribitylamino-5-aminouracil  (cytosol)

5. 6,7-Dimethyl-8-(1-D-ribityl)lumazine:6,7-dimethyl-8-(1-D-ribityl), EC 2.5.1.9
   4--1-D-Ribitylamino-5-aminouracil + 3-4-dihydroxy-2-butanone4-phosphate ⇌ 2 H2O + Phosphate + H+ + 6-7-Dimethyl-8--1-D-ribityllumazine  (cytosol)

6. 6,7-Dimethyl-8-(1-D-ribityl)lumazine:6,7-dimethyl-8-(1-D-ribityl), EC 2.5.1.9
   2 6-7-Dimethyl-8--1-D-ribityllumazine → Riboflavin + 4--1-D-Ribitylamino-5-aminouracil  (cytosol)

7. ATP:riboflavin 5'-phosphotransferase, EC 2.7.1.26
   ATP + Riboflavin → ADP + FMN  (cytosol)

8. ATP:FMN adenylyltransferase, EC 2.7.7.2
   ATP + FMN → PPi + FAD  (cytosol)

9. Riboflavin-5-phosphate phosphohydrolase (acid optimum), EC 3.1.3.2
   H2O + FMN → Phosphate + H+ + Riboflavin  (cytosol)

10. 3,4-Dihydroxy-2-butanone 4-phosphate synthase, EC 4.1.99.12
   D-Ribulose5-phosphate → Formate + H+ + 3-4-dihydroxy-2-butanone4-phosphate  (cytosol)

Subsystem: Riboflavin metabolism